Terpenoid backbone biosynthesis in Helicobacter pylori GAM250T
Subsystem of AGORA2 Helicobacter pylori GAM250T, a genome-scale metabolic model of Helicobacter pylori GAM250T, version 2.01. It holds 14 reactions and 10 genes.
Reactions are grouped by the subsystem they have in other AGORA2 strains.

reaction | equation | compartment | EC | gene rule | PMID
1-deoxy-D-xylulose 5-phosphate synthase | Glyceraldehyde 3-phosphate + proton + Pyruvate → Carbon dioxide + 1-deoxy-D-xylulose 5-phosphate | cytoplasm | 4.1.3.37 | 1159040.3.415.peg | -
1-deoxy-D-xylulose reductoisomerase, reversible | 1-deoxy-D-xylulose 5-phosphate + proton + Nicotinamide adenine dinucleotide phosphate - reduced ⇌ 2-C-methyl-D-erythritol 4-phosphate + Nicotinamide adenine dinucleotide phosphate | cytoplasm | 1.1.1.267 | HMPREF1412_RS06775 or WP_001949774.1 | -
2-C-methyl-D-erythritol 4-phosphate cytidylyltransferase | 2-C-methyl-D-erythritol 4-phosphate + CTP + proton → 4-(cytidine 5-diphospho)-2-C-methyl-D-erythritol + Diphosphate | cytoplasm | 2.7.7.60 | HMPREF1412_RS05050 | -
4-(cytidine 5-diphospho)-2-C-methyl-D-erythritol kinase | 4-(cytidine 5-diphospho)-2-C-methyl-D-erythritol + ATP → 2-phospho-4-(cytidine 5-diphospho)-2-C-methyl-D-erythritol + ADP + proton | cytoplasm | 2.7.1.148 | HMPREF1412_RS02385 | -
2-C-methyl-D-erythritol 2,4-cyclodiphosphate synthase | 2-phospho-4-(cytidine 5-diphospho)-2-C-methyl-D-erythritol → 2-C-methyl-D-erythritol 2,4-cyclodiphosphate + CMP | cytoplasm | 4.6.1.12 | HMPREF1412_RS05050 | -
2C-methyl-D-erythritol 2,4 cyclodiphosphate dehydratase | 2-C-methyl-D-erythritol 2,4-cyclodiphosphate + Nicotinamide adenine dinucleotide - reduced → 1-hydroxy-2-methyl-2-(E)-butenyl 4-diphosphate + Water + Nicotinamide adenine dinucleotide | cytoplasm | 1.17.7.1 | HMPREF1412_RS03985 | -
1-hydroxy-2-methyl-2-(E)-butenyl 4-diphosphate reductase (dmpp) | 1-hydroxy-2-methyl-2-(E)-butenyl 4-diphosphate + proton + Nicotinamide adenine dinucleotide - reduced → Dimethylallyl diphosphate + Water + Nicotinamide adenine dinucleotide | cytoplasm | 1.17.1.2 | WP_000403563.1 or HMPREF1412_RS08660 | -
4-hydroxy-3-methylbut-2-enyl diphosphate reductase (NADP), reversible | 1-hydroxy-2-methyl-2-(E)-butenyl 4-diphosphate + proton + Nicotinamide adenine dinucleotide phosphate - reduced ⇌ Dimethylallyl diphosphate + Water + Nicotinamide adenine dinucleotide phosphate | cytoplasm | 1.17.1.2 | WP_000403563.1 or HMPREF1412_RS08660 | -
dimethylallyl-diphosphate:leachianone-G 2-dimethylallyltransferase | Dimethylallyl diphosphate + Leachianone G ⇌ Diphosphate + Sophoraflavanone G | cytoplasm | - | HMPREF1412_RS04130 or WP_025448438.1 | -
1-hydroxy-2-methyl-2-(E)-butenyl 4-diphosphate reductase (ipdp) | 1-hydroxy-2-methyl-2-(E)-butenyl 4-diphosphate + proton + Nicotinamide adenine dinucleotide - reduced → Water + Isopentenyl diphosphate + Nicotinamide adenine dinucleotide | cytoplasm | 1.17.1.2 | HMPREF1412_RS08660 or WP_000403563.1 | -
all-trans-Heptaprenyltransferase | all-trans-Heptaprenyl diphosphate + Isopentenyl diphosphate → all-trans-Octaprenyl diphosphate + Diphosphate | cytoplasm | 2.5.1.90 | - | -
trans-hexaprenyltranstransferase | all-trans-Hexaprenyl diphosphate + Isopentenyl diphosphate → all-trans-Heptaprenyl diphosphate + Diphosphate | cytoplasm | 2.5.1.30 | - | -
Hexaprenyl-pyrophosphate-synthase | Farnesyl diphosphate + 3 Isopentenyl diphosphate → all-trans-Hexaprenyl diphosphate + 3 Diphosphate | cytoplasm | 2.5.1.83 | - | -
isopentenyl-diphosphateNAD(P)+ oxidoreductase | 1-hydroxy-2-methyl-2-(E)-butenyl 4-diphosphate + proton + Nicotinamide adenine dinucleotide phosphate - reduced → Water + Isopentenyl diphosphate + Nicotinamide adenine dinucleotide phosphate | cytoplasm | 1.17.1.2 | WP_000403563.1 or HMPREF1412_RS08660 | -